Carotenoid biosynthesis in an organism or community that the file does not name
Subsystem of bin_7_acI-B2 (celawson87/reverseEcology), a genome-scale metabolic model of an organism or community that the file does not name. It holds 3 reactions and 2 genes.
The model file names no subsystems; reactions are grouped by the subsystem or pathway that their identifiers have in BiGG, VMH, KEGG or MetaCyc, so a group may be only a fragment of its pathway.

1. Geranylgeranyl-diphosphate:geranylgeranyl-diphosphate, EC 2.5.1.32, 2.5.1.99
   2 Geranylgeranyl diphosphate -> PPi + Prephytoene diphosphate  (cytosol)
   Genes: bin_7_acI-B2_CDS_2180 or bin_7_acI-B2_CDS_3172

2. prephytoene diphosphate:geranylgeranyl-diphosphate, EC 2.5.1.32
   Prephytoene diphosphate -> PPi + Phytoene  (cytosol)
   Genes: bin_7_acI-B2_CDS_2180 or bin_7_acI-B2_CDS_3172

3. prephytoene diphosphate:geranylgeranyl-diphosphate, EC 2.5.1.32
   Prephytoene diphosphate -> PPi + 15-cis-Phytoene  (cytosol)
   Genes: bin_7_acI-B2_CDS_2180 or bin_7_acI-B2_CDS_3172